One subsystem of Bordetella_pertussis_Tohama_I_SEED_model (yw595/SEED), a genome-scale metabolic model of Bordetella pertussis Tohama I: 14 reactions and 17 genes.

reaction | equation | compartment | EC | gene rule | PMID
L-threonine ammonia-lyase | L-Threonine → NH3 + 2-Oxobutyrate | cytosol | 4.3.1.19 | (peg.116) or (peg.3017) or (peg.692) | -
(S)-2-Aceto-2-hydroxybutanoate pyruvate-lyase (carboxylating) | 2-Oxobutyrate + 2-Hydroxyethyl-ThPP ⇌ TPP + 2-Aceto-2-hydroxybutanoate | cytosol | 2.2.1.6 | (peg.403) or (peg.683 and peg.684) | -
pyruvate:thiamin diphosphate acetaldehydetransferase | Pyruvate + TPP + H+ → CO2 + 2-Hydroxyethyl-ThPP | cytosol | 1.2.4.1 | (peg.403) or (peg.683 and peg.684) or (peg.865) or (peg.978) | -
2-Acetolactate pyruvate-lyase (carboxylating) | TPP + ALCTT ⇌ Pyruvate + 2-Hydroxyethyl-ThPP | cytosol | 2.2.1.6 | (peg.403) or (peg.683 and peg.684) | -
(S)-2-Aceto-2-hydroxybutanoate:NADP+ oxidoreductase (isomerizing) | 2-Aceto-2-hydroxybutanoate ⇌ (R)-3-Hydroxy-3-methyl-2-oxopentanoate | cytosol | 1.1.1.86 | peg.685 | -
(R)-2,3-Dihydroxy-3-methylpentanoate:NADP+ oxidoreductase | NADP + 2,3-Dihydroxy-3-methylvalerate ⇌ NADPH + H+ + (R)-3-Hydroxy-3-methyl-2-oxopentanoate | cytosol | 1.1.1.86 | peg.685 | -
(R)-2,3-Dihydroxy-3-methylbutanoate:NADP+ oxidoreductase | NADP + 2,3-Dihydroxy-isovalerate ⇌ NADPH + H+ + 2-Oxo-3-hydroxyisovalerate | cytosol | 1.1.1.86 | peg.685 | -
2-Acetolactate methylmutase | ALCTT ⇌ 2-Oxo-3-hydroxyisovalerate | cytosol | 5.4.99.3 | peg.685 | -
2,3-Dihydroxy-3-methylbutanoate hydro-lyase | 2,3-Dihydroxy-isovalerate → H2O + 3-Methyl-2-oxobutanoate | cytosol | 4.2.1.9 | (peg.248) or (peg.2688) | -
3-Carboxy-3-hydroxy-4-methylpentanoate 3-methyl-2-oxobutanoate-lyase | H2O + Acetyl-CoA + 3-Methyl-2-oxobutanoate → CoA + H+ + 2-Isopropylmalate | cytosol | 4.1.3.12 | (peg.110) or (peg.246) | -
2-Isopropylmalate hydro-lyase | 2-Isopropylmalate ⇌ H2O + 2-Isopropylmaleate | cytosol | 4.2.1.33 | (peg.1185) or (peg.1296 and peg.1297) | -
3-Isopropylmalate hydro-lyase | 3-Isopropylmalate ⇌ H2O + 2-Isopropylmaleate | cytosol | 4.2.1.33 | (peg.1185) or (peg.1296 and peg.1297) | -
(R)-2,3-Dihydroxy-3-methylpentanoate hydro-lyase | 2,3-Dihydroxy-3-methylvalerate → H2O + 3MOP | cytosol | 4.2.1.9 | (peg.248) or (peg.2688) | -
3-Isopropylmalate:NAD+ oxidoreductase | NAD + 3-Isopropylmalate ⇌ NADH + H+ + 2-isopropyl-3-oxosuccinate | cytosol | 1.1.1.85 | peg.1298 | -

Subsystem: Branched-Chain Amino Acid Biosynthesis